One subsystem of Salmonella_SEED_model (Waschina/gapseqEval), a genome-scale metabolic model of an organism or community that the file does not name: 18 reactions and 6 genes.
The model file names no subsystems; reactions are grouped by the subsystem or pathway that their identifiers have in BiGG, VMH, KEGG or MetaCyc, so a group may be only a fragment of its pathway.

reaction | equation | compartment | EC | gene rule | PMID
(S)-3-Hydroxyhexadecanoyl-CoA:NAD+ oxidoreductase | NAD + (S)-3-Hydroxyhexadecanoyl-CoA <=> NADH + H+ + 3-Oxopalmitoyl-CoA | cytosol_0 | 1.1.1.211, 1.1.1.35 | (unknown gene and (6666666.524383.peg.3944 or 6666666.524383.peg.2423)) or (6666666.524383.peg.2423 or 6666666.524383.peg.3944) | -
myristoyl-CoA:acetylCoA C-myristoyltransferase | Acetyl-CoA + Myristoyl-CoA <=> CoA + 3-Oxopalmitoyl-CoA | cytosol_0 | 2.3.1.155, 2.3.1.16 | 6666666.524383.peg.2424 or 6666666.524383.peg.3943 | -
Hexanoyl-CoA:acetyl-CoA C-acyltransferase | Acetyl-CoA + Hexanoyl-CoA <=> CoA + 3-Oxooctanoyl-CoA | cytosol_0 | 2.3.1.16 | 6666666.524383.peg.3943 or 6666666.524383.peg.2424 | -
(S)-Hydroxyoctanoyl-CoA:NAD+ oxidoreductase | NAD + (S)-Hydroxyoctanoyl-CoA <=> NADH + H+ + 3-Oxooctanoyl-CoA | cytosol_0 | 1.1.1.211, 1.1.1.35 | ((6666666.524383.peg.3944 or 6666666.524383.peg.2423) and unknown gene) or (6666666.524383.peg.2423 or 6666666.524383.peg.3944) | -
(S)-Hydroxydecanoyl-CoA hydro-lyase | (S)-Hydroxydecanoyl-CoA <=> H2O + (2E)-Decenoyl-CoA | cytosol_0 | 4.2.1.17, 4.2.1.74 | 6666666.524383.peg.3944 or 6666666.524383.peg.2423 | -
(S)-3-Hydroxydodecanoyl-CoA hydro-lyase | (S)-3-Hydroxydodecanoyl-CoA <=> H2O + (2E)-Dodecenoyl-CoA | cytosol_0 | 4.2.1.17, 4.2.1.74 | 6666666.524383.peg.2423 or 6666666.524383.peg.3944 | -
(S)-3-Hydroxytetradecanoyl-CoA:NAD+ oxidoreductase | NAD + (S)-3-Hydroxytetradecanoyl-CoA <=> NADH + H+ + 3-Oxotetradecanoyl-CoA | cytosol_0 | 1.1.1.211, 1.1.1.35 | (unknown gene and (6666666.524383.peg.3944 or 6666666.524383.peg.2423)) or (6666666.524383.peg.2423 or 6666666.524383.peg.3944) | -
Lauroyl-CoA:acetyl-CoA C-acyltransferase | Acetyl-CoA + Lauroyl-CoA <=> CoA + 3-Oxotetradecanoyl-CoA | cytosol_0 | 2.3.1.16 | 6666666.524383.peg.2424 or 6666666.524383.peg.3943 | -
(S)-3-Hydroxyhexadecanoyl-CoA hydro-lyase | (S)-3-Hydroxyhexadecanoyl-CoA <=> H2O + (2E)-Hexadecenoyl-CoA | cytosol_0 | 4.2.1.17, 4.2.1.74 | 6666666.524383.peg.3944 or 6666666.524383.peg.2423 | -
(S)-Hydroxydecanoyl-CoA:NAD+ oxidoreductase | NAD + (S)-Hydroxydecanoyl-CoA <=> NADH + H+ + 3-Oxodecanoyl-CoA | cytosol_0 | 1.1.1.211, 1.1.1.35 | (unknown gene and (6666666.524383.peg.2423 or 6666666.524383.peg.3944)) or (6666666.524383.peg.3944 or 6666666.524383.peg.2423) | -
Octanoyl-CoA:acetyl-CoA C-acyltransferase | Acetyl-CoA + Octanoyl-CoA <=> CoA + 3-Oxodecanoyl-CoA | cytosol_0 | 2.3.1.16 | 6666666.524383.peg.2424 or 6666666.524383.peg.3943 | -
(S)-Hydroxyoctanoyl-CoA hydro-lyase | (S)-Hydroxyoctanoyl-CoA <=> H2O + (2E)-Octenoyl-CoA | cytosol_0 | 4.2.1.17, 4.2.1.74 | 6666666.524383.peg.3944 or 6666666.524383.peg.2423 | -
Decanoyl-CoA:acetyl-CoA C-acyltransferase | Acetyl-CoA + Decanoyl-CoA <=> CoA + 3-Oxododecanoyl-CoA | cytosol_0 | 2.3.1.16 | 6666666.524383.peg.3943 or 6666666.524383.peg.2424 | -
(S)-3-Hydroxydodecanoyl-CoA:NAD+ oxidoreductase | NAD + (S)-3-Hydroxydodecanoyl-CoA <=> NADH + H+ + 3-Oxododecanoyl-CoA | cytosol_0 | 1.1.1.211, 1.1.1.35 | (unknown gene and (6666666.524383.peg.3944 or 6666666.524383.peg.2423)) or (6666666.524383.peg.2423 or 6666666.524383.peg.3944) | -
(3S)-3-Hydroxyacyl-CoA:NAD+ oxidoreductase | NAD + (S)-3-Hydroxyacyl-CoA <=> NADH + H+ + 3-Oxoacyl-CoA | cytosol_0 | 1.1.1.-, 1.1.1.211, 1.1.1.35 | 6666666.524383.peg.3944 or 6666666.524383.peg.2423 | -
(S)-Hydroxyhexanoyl-CoA:NAD+ oxidoreductase | NAD + (S)-Hydroxyhexanoyl-CoA <=> NADH + H+ + 3-Oxohexanoyl-CoA | cytosol_0 | 1.1.1.211, 1.1.1.35 | ((6666666.524383.peg.3944 or 6666666.524383.peg.2423) and unknown gene) or (6666666.524383.peg.2423 or 6666666.524383.peg.3944) | -
butanoyl CoA acetyl CoA C butanoyltransferase | Acetyl-CoA + Butyryl-CoA <=> CoA + 3-Oxohexanoyl-CoA | cytosol_0 | 2.3.1.16, 2.3.1.9 | (6666666.524383.peg.3943 or 6666666.524383.peg.2424) or (6666666.524383.peg.2930 or 6666666.524383.peg.2300) | -
(S)-3-Hydroxytetradecanoyl-CoA hydro-lyase | (S)-3-Hydroxytetradecanoyl-CoA <=> H2O + (2E)-Tetradecenoyl-CoA | cytosol_0 | 4.2.1.17, 4.2.1.74 | 6666666.524383.peg.2423 or 6666666.524383.peg.3944 | -

Subsystem: Fatty acid elongation